One subsystem of AGORA2 Gemella sanguinis M325, a genome-scale metabolic model of Gemella sanguinis M325, version 2.01: 123 reactions and 80 genes.
Reactions are grouped by the subsystem they have in other AGORA2 strains.

reaction | equation | compartment | EC | gene rule | PMID
meso-2,6-Diaminoheptanedioate transport via proton symport, reversible | meso-2,6-Diaminoheptanedioate [extracellular] + proton [extracellular] ⇌ meso-2,6-Diaminoheptanedioate [cytoplasm] + proton [cytoplasm] | several | - | - | -
2-Demethylmenaquinone 8 uptake via ABC transporter | 2-Demethylmenaquinone 8 [extracellular] + ATP [cytoplasm] + Water [cytoplasm] → 2-Demethylmenaquinone 8 [cytoplasm] + ADP [cytoplasm] + proton [cytoplasm] + hydrogenphosphate [cytoplasm] | several | - | - | -
L-Dopa transport in via proton symport | L-dopa [extracellular] + proton [extracellular] → L-dopa [cytoplasm] + proton [cytoplasm] | several | - | - | -
3-Methyl-2-oxopentanoate transport via proton symport reversible | 3-methyl-2-oxopentanoate [extracellular] + proton [extracellular] ⇌ 3-methyl-2-oxopentanoate [cytoplasm] + proton [cytoplasm] | several | - | - | -
L-Dopa transport in via proton symport | 5-hydroxy-L-tryptophan [extracellular] + proton [extracellular] → 5-hydroxy-L-tryptophan [cytoplasm] + proton [cytoplasm] | several | - | - | -
Acetaldehyde Reversible Transport | Acetaldehyde [extracellular] ⇌ Acetaldehyde [cytoplasm] | several | - | - | -
N-Acetyl-D-glucosamine transport via PEP:Pyr PTS | N-acetyl-D-glucosamine [extracellular] + Phosphoenolpyruvate [cytoplasm] → N-acetyl-D-glucosamine 6-phosphate(2-) [cytoplasm] + Pyruvate [cytoplasm] | several | 2.7.1.69 | g.2335.peg.1263 | -
R acetoin diffusion | (R)-Acetoin [extracellular] ⇌ (R)-Acetoin [cytoplasm] | several | - | - | -
acetate transporter | Acetate [extracellular] ⇌ Acetate [cytoplasm] | several | - | - | -
adenine transport in via proton symport, reversible | Adenine [extracellular] + proton [extracellular] ⇌ Adenine [cytoplasm] + proton [cytoplasm] | several | - | - | -
L-alanyl-L-aspartate transport via ABC system | L-alanyl-L-aspartate [extracellular] + ATP [cytoplasm] + Water [cytoplasm] → ADP [cytoplasm] + L-alanyl-L-aspartate [cytoplasm] + proton [cytoplasm] + hydrogenphosphate [cytoplasm] | several | - | g.2335.peg.1147 or g.2335.peg.30 or g.2335.peg.1122 or g.2335.peg.1072 or g.2335.peg.575 or g.2335.peg.873 or g.2335.peg.521 or g.2335.peg.480 | -
L-alanyl-L-glutamine transport via ABC system | L-alanyl-L-glutamine [extracellular] + ATP [cytoplasm] + Water [cytoplasm] → ADP [cytoplasm] + L-alanyl-L-glutamine [cytoplasm] + proton [cytoplasm] + hydrogenphosphate [cytoplasm] | several | - | g.2335.peg.1147 or g.2335.peg.30 or g.2335.peg.1122 or g.2335.peg.1072 or g.2335.peg.480 or g.2335.peg.521 or g.2335.peg.873 or g.2335.peg.575 | -
L-alanyl-L-glutamate transport via ABC system | L-alanyl-L-glutamate [extracellular] + ATP [cytoplasm] + Water [cytoplasm] → ADP [cytoplasm] + L-alanyl-L-glutamate [cytoplasm] + proton [cytoplasm] + hydrogenphosphate [cytoplasm] | several | - | g.2335.peg.1147 or g.2335.peg.30 or g.2335.peg.1122 or g.2335.peg.1072 or g.2335.peg.873 or g.2335.peg.575 or g.2335.peg.480 or g.2335.peg.521 | -
L-alanylglycine transport via ABC system | L-alanylglycine [extracellular] + ATP [cytoplasm] + Water [cytoplasm] → ADP [cytoplasm] + L-alanylglycine [cytoplasm] + proton [cytoplasm] + hydrogenphosphate [cytoplasm] | several | - | g.2335.peg.30 or g.2335.peg.1147 or g.2335.peg.1122 or g.2335.peg.1072 or g.2335.peg.480 or g.2335.peg.521 or g.2335.peg.575 or g.2335.peg.873 | -
L-alanyl-L-histidine transport via ABC system | L-alanyl-L-histidine [extracellular] + ATP [cytoplasm] + Water [cytoplasm] → ADP [cytoplasm] + L-alanyl-L-histidine [cytoplasm] + proton [cytoplasm] + hydrogenphosphate [cytoplasm] | several | - | g.2335.peg.1147 or g.2335.peg.30 or g.2335.peg.1122 or g.2335.peg.1072 or g.2335.peg.575 or g.2335.peg.873 or g.2335.peg.521 or g.2335.peg.480 | -
L-alanyl-L-leucine transport via ABC system | L-alanyl-L-leucine [extracellular] + ATP [cytoplasm] + Water [cytoplasm] → ADP [cytoplasm] + L-alanyl-L-leucine [cytoplasm] + proton [cytoplasm] + hydrogenphosphate [cytoplasm] | several | - | g.2335.peg.1147 or g.2335.peg.30 or g.2335.peg.1122 or g.2335.peg.1072 or g.2335.peg.480 or g.2335.peg.521 or g.2335.peg.873 or g.2335.peg.575 | -
L-alanyl-L-threonine transport via ABC system | L-alanyl-L-threonine [extracellular] + ATP [cytoplasm] + Water [cytoplasm] → ADP [cytoplasm] + L-alanyl-L-threonine [cytoplasm] + proton [cytoplasm] + hydrogenphosphate [cytoplasm] | several | - | g.2335.peg.1147 or g.2335.peg.30 or g.2335.peg.1122 or g.2335.peg.1072 or g.2335.peg.575 or g.2335.peg.873 or g.2335.peg.521 or g.2335.peg.480 | -
arbutin transport via PEP:Pyr PTS | Arbutin [extracellular] + Phosphoenolpyruvate [cytoplasm] → Arbutin 6-phosphate [cytoplasm] + Pyruvate [cytoplasm] | several | - | g.2335.peg.1263 | -
L-arabinose transport via ABC system | L-arabinose [extracellular] + ATP [cytoplasm] + Water [cytoplasm] → ADP [cytoplasm] + L-arabinose [cytoplasm] + proton [cytoplasm] + hydrogenphosphate [cytoplasm] | several | 3.6.3.17 | - | -
L-arginine transport via ABC system | L-arginine [extracellular] + ATP [cytoplasm] + Water [cytoplasm] → ADP [cytoplasm] + L-arginine [cytoplasm] + proton [cytoplasm] + hydrogenphosphate [cytoplasm] | several | 3.6.3.21 | 562983.3.1536_30.peg | -
L-asparagine reversible transport via proton symport | L-asparagine [extracellular] + proton [extracellular] ⇌ L-asparagine [cytoplasm] + proton [cytoplasm] | several | - | - | -
Calcium transport via proton antiport, irreversible | calcium(2+) [extracellular] + proton [cytoplasm] → calcium(2+) [cytoplasm] + proton [extracellular] | several | - | - | -
cadmium transport out via ABC system | ATP [cytoplasm] + Cadmium [cytoplasm] + Water [cytoplasm] → ADP [cytoplasm] + Cadmium [extracellular] + proton [cytoplasm] + hydrogenphosphate [cytoplasm] | several | 3.6.3.3, 3.6.3.46 | g.2335.peg.1024 or g.2335.peg.1498 | -
L-cysteinylglycine transport via ABC system | ATP [cytoplasm] + L-cysteinylglycine [extracellular] + Water [cytoplasm] → ADP [cytoplasm] + L-cysteinylglycine [cytoplasm] + proton [cytoplasm] + hydrogenphosphate [cytoplasm] | several | - | g.2335.peg.30 or g.2335.peg.1147 or g.2335.peg.1122 or g.2335.peg.1072 or g.2335.peg.480 or g.2335.peg.521 or g.2335.peg.575 or g.2335.peg.873 | -
CO2 Transporter via Diffusion | Carbon dioxide [extracellular] ⇌ Carbon dioxide [cytoplasm] | several | - | - | -
cobalt transport in/out via permease (no H+) | Co2+ [cytoplasm] ⇌ Co2+ [extracellular] | several | - | g.2335.peg.1475 | -
Gemcitabine (2,2-difluorodeoxycytidine) Purine nucleoside ABC transporter | ATP [cytoplasm] + Gemcitabine [extracellular] + Water [cytoplasm] → ADP [cytoplasm] + Gemcitabine [cytoplasm] + proton [cytoplasm] + hydrogenphosphate [cytoplasm] | several | - | - | -
2,2-Difluorodeoxyuridine export | 2,2-Difluorodeoxyuridine [cytoplasm] → 2,2-Difluorodeoxyuridine [extracellular] | several | - | - | -
Dopamine transport out via proton symport | Dopamine [cytoplasm] + proton [cytoplasm] → Dopamine [extracellular] + proton [extracellular] | several | - | - | -
D-Lactate Transport via Proton Symport | proton [extracellular] + D-lactate [extracellular] ⇌ proton [cytoplasm] + D-lactate [cytoplasm] | several | - | - | -
ethanol reversible transport via proton symport | Ethanol [extracellular] + proton [extracellular] ⇌ Ethanol [cytoplasm] + proton [cytoplasm] | several | - | - | -
iron (III) transport via ABC system | ATP [cytoplasm] + Fe3+ [extracellular] + Water [cytoplasm] → ADP [cytoplasm] + Fe3+ [cytoplasm] + proton [cytoplasm] + hydrogenphosphate [cytoplasm] | several | 3.6.3.30 | - | -
iron III transport | Fe3+ [extracellular] → Fe3+ [cytoplasm] | several | - | g.2335.peg.909 and g.2335.peg.775 | -
formate transport via diffusion | Formate [extracellular] ⇌ Formate [cytoplasm] | several | - | - | -
D-fructose transport via PEP:Pyr PTS | D-Fructose [extracellular] + Phosphoenolpyruvate [cytoplasm] → D-Fructose 1-phosphate [cytoplasm] + Pyruvate [cytoplasm] | several | - | g.2335.peg.1263 and (g.2335.peg.766 or g.2335.peg.688) and (g.2335.peg.688 or g.2335.peg.766) and (g.2335.peg.688 or g.2335.peg.766) | -
Galactitol transport via PEP:Pyr PTS | galactitol [extracellular] + Phosphoenolpyruvate [cytoplasm] → Galactitol 1-phosphate [cytoplasm] + Pyruvate [cytoplasm] | several | - | g.2335.peg.1263 and g.2335.peg.33 | -
D-glucosamine transport via PEP:Pyr PTS | D-Glucosamine [extracellular] + Phosphoenolpyruvate [cytoplasm] → D-Glucosamine 6-phosphate [cytoplasm] + Pyruvate [cytoplasm] | several | - | g.2335.peg.1263 | -
D-glucose transport via PEP:Pyr PTS | D-glucose [extracellular] + Phosphoenolpyruvate [cytoplasm] → D-Glucose 6-phosphate [cytoplasm] + Pyruvate [cytoplasm] | several | - | g.2335.peg.1263 or (g.2335.peg.381 and g.2335.peg.381) | -
L-glutamate transport via proton symport, reversible | L-glutamate [extracellular] + proton [extracellular] ⇌ L-glutamate [cytoplasm] + proton [cytoplasm] | several | - | g.2335.peg.849 | -
Glycyl-L-asparagine transport via ABC system | ATP [cytoplasm] + Glycyl-L-asparagine [extracellular] + Water [cytoplasm] → ADP [cytoplasm] + Glycyl-L-asparagine [cytoplasm] + proton [cytoplasm] + hydrogenphosphate [cytoplasm] | several | - | g.2335.peg.1147 or g.2335.peg.30 or g.2335.peg.1122 or g.2335.peg.1072 or g.2335.peg.521 or g.2335.peg.480 or g.2335.peg.873 or g.2335.peg.575 | -
Glycyl-L-aspartate transport via ABC system | ATP [cytoplasm] + Glycyl-L-aspartate [extracellular] + Water [cytoplasm] → ADP [cytoplasm] + Glycyl-L-aspartate [cytoplasm] + proton [cytoplasm] + hydrogenphosphate [cytoplasm] | several | - | g.2335.peg.30 or g.2335.peg.1147 or g.2335.peg.1122 or g.2335.peg.1072 or g.2335.peg.575 or g.2335.peg.873 or g.2335.peg.480 or g.2335.peg.521 | -
glycerol-3-phosphate transport in via proton symport | Glycerol 3-phosphate [extracellular] + proton [extracellular] ⇌ Glycerol 3-phosphate [cytoplasm] + proton [cytoplasm] | several | - | g.2335.peg.711 | -
Gly-Cys ABC transporter | ATP [cytoplasm] + Gly-Cys [extracellular] + Water [cytoplasm] → ADP [cytoplasm] + Gly-Cys [cytoplasm] + proton [cytoplasm] + hydrogenphosphate [cytoplasm] | several | - | g.2335.peg.30 or g.2335.peg.1147 or g.2335.peg.1122 or g.2335.peg.1072 or g.2335.peg.575 or g.2335.peg.873 or g.2335.peg.480 or g.2335.peg.521 | -
Glycerol Transport via Channel | Glycerol [cytoplasm] ⇌ Glycerol [extracellular] | several | - | - | -
Glycyl-L-glutamine transport via ABC system | ATP [cytoplasm] + Glycyl-L-glutamine [extracellular] + Water [cytoplasm] → ADP [cytoplasm] + Glycyl-L-glutamine [cytoplasm] + proton [cytoplasm] + hydrogenphosphate [cytoplasm] | several | - | g.2335.peg.30 or g.2335.peg.1147 or g.2335.peg.1122 or g.2335.peg.1072 or g.2335.peg.521 or g.2335.peg.480 or g.2335.peg.575 or g.2335.peg.873 | -
Glycyl-L-glutamate transport via ABC system | ATP [cytoplasm] + Glycyl-L-glutamate [extracellular] + Water [cytoplasm] → ADP [cytoplasm] + Glycyl-L-glutamate [cytoplasm] + proton [cytoplasm] + hydrogenphosphate [cytoplasm] | several | - | g.2335.peg.1147 or g.2335.peg.30 or g.2335.peg.1122 or g.2335.peg.1072 or g.2335.peg.575 or g.2335.peg.873 or g.2335.peg.480 or g.2335.peg.521 | -
Transport of Glycylleucine by the Apical Pept1 Amino Acid Transporters | Glycylleucine [extracellular] + proton [extracellular] → Glycylleucine [cytoplasm] + proton [cytoplasm] | several | - | g.2335.peg.1147 or g.2335.peg.30 or g.2335.peg.1122 or g.2335.peg.1072 or g.2335.peg.480 or g.2335.peg.521 or g.2335.peg.873 or g.2335.peg.575 | -
Glycyl-L-methionine transport via ABC system | ATP [cytoplasm] + Glycyl-L-methionine [extracellular] + Water [cytoplasm] → ADP [cytoplasm] + Glycyl-L-methionine [cytoplasm] + proton [cytoplasm] + hydrogenphosphate [cytoplasm] | several | - | g.2335.peg.30 or g.2335.peg.1147 or g.2335.peg.1122 or g.2335.peg.1072 or g.2335.peg.873 or g.2335.peg.575 or g.2335.peg.521 or g.2335.peg.480 | -
Glycyl-L-phenylalanine transport via ABC system | ATP [cytoplasm] + Glycylphenylalanine [extracellular] + Water [cytoplasm] → ADP [cytoplasm] + Glycylphenylalanine [cytoplasm] + proton [cytoplasm] + hydrogenphosphate [cytoplasm] | several | - | g.2335.peg.1147 or g.2335.peg.30 or g.2335.peg.1122 or g.2335.peg.1072 or g.2335.peg.480 or g.2335.peg.521 or g.2335.peg.873 or g.2335.peg.575 | -
Glycyl-L-proline transport via ABC system | ATP [cytoplasm] + Glycylproline [extracellular] + Water [cytoplasm] → ADP [cytoplasm] + Glycylproline [cytoplasm] + proton [cytoplasm] + hydrogenphosphate [cytoplasm] | several | - | g.2335.peg.1147 or g.2335.peg.30 or g.2335.peg.1122 or g.2335.peg.1072 or g.2335.peg.480 or g.2335.peg.521 or g.2335.peg.873 or g.2335.peg.575 | -
Glycyl-L-tyrosine transport via ABC system | ATP [cytoplasm] + Glycyl-L-tyrosine [extracellular] + Water [cytoplasm] → ADP [cytoplasm] + Glycyl-L-tyrosine [cytoplasm] + proton [cytoplasm] + hydrogenphosphate [cytoplasm] | several | - | g.2335.peg.30 or g.2335.peg.1147 or g.2335.peg.1122 or g.2335.peg.1072 or g.2335.peg.480 or g.2335.peg.521 or g.2335.peg.873 or g.2335.peg.575 | -
Glycine Reversible Transport via Proton Symport | Glycine [extracellular] + proton [extracellular] ⇌ Glycine [cytoplasm] + proton [cytoplasm] | several | - | - | -
guanine transport in via proton symport | Guanine [extracellular] + proton [extracellular] → Guanine [cytoplasm] + proton [cytoplasm] | several | - | - | -
H2O Transport via Diffusion | Water [extracellular] ⇌ Water [cytoplasm] | several | - | - | -
Heme transport via ABC system | ATP [cytoplasm] + Water [cytoplasm] + Protoheme [extracellular] → ADP [cytoplasm] + proton [cytoplasm] + Protoheme [cytoplasm] + hydrogenphosphate [cytoplasm] | several | 3.6.3.41 | - | -
Mercury (Hg+2) ABC transporter | ATP [cytoplasm] + Water [cytoplasm] + Hg2+ [cytoplasm] → ADP [cytoplasm] + proton [cytoplasm] + Hg2+ [extracellular] + hydrogenphosphate [cytoplasm] | several | - | g.2335.peg.1024 or g.2335.peg.1498 | -
L-histidine reversible transport via proton symport | proton [extracellular] + L-histidine [extracellular] ⇌ proton [cytoplasm] + L-histidine [cytoplasm] | several | - | - | -
Hypoxanthine Transport | Hypoxanthine [extracellular] ⇌ Hypoxanthine [cytoplasm] | several | - | g.2335.peg.414 | -
L-isoleucine reversible transport via proton symport | proton [extracellular] + L-isoleucine [extracellular] ⇌ proton [cytoplasm] + L-isoleucine [cytoplasm] | several | - | g.2335.peg.648 or g.2335.peg.804 | -
Transport of L-Isoleucine  via Sodium Symport | L-isoleucine [extracellular] + Sodium [extracellular] → L-isoleucine [cytoplasm] + Sodium [cytoplasm] | several | - | 562983.3.1533_27.peg or 562983.3.31_27.peg | -
L-leucine reversible transport via proton symport | proton [extracellular] + L-leucine [extracellular] ⇌ proton [cytoplasm] + L-leucine [cytoplasm] | several | - | g.2335.peg.804 or g.2335.peg.648 | -
Transport of L-Leucine via Sodium Symport | L-leucine [extracellular] + Sodium [extracellular] → L-leucine [cytoplasm] + Sodium [cytoplasm] | several | - | 562983.3.1533_27.peg or 562983.3.31_27.peg | -
L-Lactate Reversible Transport via Proton Symport | proton [extracellular] + L-lactate [extracellular] ⇌ proton [cytoplasm] + L-lactate [cytoplasm] | several | - | g.2335.peg.380 or g.2335.peg.50 | -
Maltotriose transport via ABC system | ATP [cytoplasm] + Water [cytoplasm] + maltotriose [extracellular] → ADP [cytoplasm] + proton [cytoplasm] + maltotriose [cytoplasm] + hydrogenphosphate [cytoplasm] | several | 3.6.3 | - | -
maltose transport via ABC system | ATP [cytoplasm] + Water [cytoplasm] + Maltose [extracellular] → ADP [cytoplasm] + proton [cytoplasm] + Maltose [cytoplasm] + hydrogenphosphate [cytoplasm] | several | 3.6.3.19 | - | -
maltose transport via PEP:Pyr PTS | Maltose [extracellular] + Phosphoenolpyruvate [cytoplasm] → Maltose 6-phosphate [cytoplasm] + Pyruvate [cytoplasm] | several | - | g.2335.peg.381 and g.2335.peg.1263 and g.2335.peg.381 | -
D-mannose transport via PEP:Pyr PTS | D-Mannose [extracellular] + Phosphoenolpyruvate [cytoplasm] → D-Mannose 6-phosphate [cytoplasm] + Pyruvate [cytoplasm] | several | - | g.2335.peg.298 or (g.2335.peg.62 and g.2335.peg.1263 and g.2335.peg.62 and g.2335.peg.652) | -
melibiose transport via ABC system (import) | ATP [cytoplasm] + Water [cytoplasm] + Melibiose [extracellular] → ADP [cytoplasm] + proton [cytoplasm] + Melibiose [cytoplasm] + hydrogenphosphate [cytoplasm] | several | - | - | -
L-methionyl-L-alanine transport via ABC system | ATP [cytoplasm] + Water [cytoplasm] + L-methionyl-L-alanine [extracellular] → ADP [cytoplasm] + proton [cytoplasm] + L-methionyl-L-alanine [cytoplasm] + hydrogenphosphate [cytoplasm] | several | - | g.2335.peg.30 or g.2335.peg.1147 or g.2335.peg.1122 or g.2335.peg.1072 or g.2335.peg.521 or g.2335.peg.480 or g.2335.peg.575 or g.2335.peg.873 | -
D-methionine transport via ABC system | ATP [cytoplasm] + Water [cytoplasm] + D-Methionine [extracellular] → ADP [cytoplasm] + proton [cytoplasm] + D-Methionine [cytoplasm] + hydrogenphosphate [cytoplasm] | several | - | (g.2335.peg.278 or g.2335.peg.280 or g.2335.peg.1469) and (g.2335.peg.367 or g.2335.peg.528 or g.2335.peg.1207) | -
L-methionine S-oxide transport via ABC system | ATP [cytoplasm] + Water [cytoplasm] + L-Methionine Sulfoxide [extracellular] → ADP [cytoplasm] + proton [cytoplasm] + L-Methionine Sulfoxide [cytoplasm] + hydrogenphosphate [cytoplasm] | several | - | (g.2335.peg.278 or g.2335.peg.1469 or g.2335.peg.280) and (g.2335.peg.1207 or g.2335.peg.528 or g.2335.peg.367) | -
L-methionine R-oxide transport via ABC system | ATP [cytoplasm] + Water [cytoplasm] + L-methionine-R-sulfoxide [extracellular] → ADP [cytoplasm] + proton [cytoplasm] + L-methionine-R-sulfoxide [cytoplasm] + hydrogenphosphate [cytoplasm] | several | - | (g.2335.peg.528 or g.2335.peg.1207 or g.2335.peg.367) and (g.2335.peg.1469 or g.2335.peg.280 or g.2335.peg.278) | -
L-methionine transport via ABC system | ATP [cytoplasm] + Water [cytoplasm] + L-methionine [extracellular] → ADP [cytoplasm] + proton [cytoplasm] + L-methionine [cytoplasm] + hydrogenphosphate [cytoplasm] | several | - | 562983.3.101_24.peg or 562983.3.102_23.peg or 562983.3.122_23.peg or 562983.3.186_25.peg or 562983.3.298_23.peg or 562983.3.299_24.peg or 562983.3.300_25.peg or 562983.3.437_23.peg or 562983.3.66_23.peg or 562983.3.67_24.peg or 562983.3.68_25.peg | -
Menaquinone Secretion/ Uptake (Menaquinone 8) | Menaquinone 8 [cytoplasm] ⇌ Menaquinone 8 [extracellular] | several | - | - | -
mannitol transport via PEP:Pyr PTS | D-Mannitol [extracellular] + Phosphoenolpyruvate [cytoplasm] → D-Mannitol 1-phosphate [cytoplasm] + Pyruvate [cytoplasm] | several | - | g.2335.peg.231 and g.2335.peg.1263 and g.2335.peg.231 | -
manganese transport via ABC system | ATP [cytoplasm] + Water [cytoplasm] + Mn2+ [extracellular] → ADP [cytoplasm] + proton [cytoplasm] + Mn2+ [cytoplasm] + hydrogenphosphate [cytoplasm] | several | 3.6.3.35 | g.2335.peg.213 and g.2335.peg.835 | -
manganese transport in via proton symport | proton [extracellular] + Mn2+ [extracellular] → proton [cytoplasm] + Mn2+ [cytoplasm] | several | - | g.2335.peg.1109 | -
Nicotinic acid transport by proton symport reversible | proton [cytoplasm] + Nicotinate [cytoplasm] ⇌ proton [extracellular] + Nicotinate [extracellular] | several | - | - | -
Sodium Proton Antiporter (H:Na Is 1:1) | proton [extracellular] + Sodium [cytoplasm] ⇌ proton [cytoplasm] + Sodium [extracellular] | several | - | g.2335.peg.136 or g.2335.peg.76 or g.2335.peg.822 or g.2335.peg.822 | -
Transport of Ammonium ion | Ammonium [extracellular] ⇌ Ammonium [cytoplasm] | several | 3.2.1.18 | - | -
O2 Transport (Diffusion) | O2 [extracellular] ⇌ O2 [cytoplasm] | several | - | - | -
Octadecanoate transport via proton symport | proton [extracellular] + octadecanoate (n-C18:0) [extracellular] → proton [cytoplasm] + octadecanoate (n-C18:0) [cytoplasm] | several | - | - | -
Lead (Pb+2) ABC transporter | ATP [cytoplasm] + Water [cytoplasm] + Lead [cytoplasm] → ADP [cytoplasm] + proton [cytoplasm] + Lead [extracellular] + hydrogenphosphate [cytoplasm] | several | - | g.2335.peg.1498 or g.2335.peg.1024 | -
L-phenylalanine reversible transport via proton symport | proton [extracellular] + L-phenylalanine [extracellular] ⇌ proton [cytoplasm] + L-phenylalanine [cytoplasm] | several | - | - | -
PIt7ir | 3 Sodium [extracellular] + hydrogenphosphate [extracellular] → 3 Sodium [cytoplasm] + hydrogenphosphate [cytoplasm] | several | - | g.2335.peg.1413 | -
Pantothenate sodium symporter | Sodium [extracellular] + (R)-Pantothenate [extracellular] → Sodium [cytoplasm] + (R)-Pantothenate [cytoplasm] | several | - | 562983.3.72_1.peg | -
L-Proline Reversible Transport via Proton Symport | proton [extracellular] + L-proline [extracellular] ⇌ proton [cytoplasm] + L-proline [cytoplasm] | several | - | - | -
Putrescine-ABC transport | ATP [cytoplasm] + Water [cytoplasm] + Putrescine [extracellular] → ADP [cytoplasm] + proton [cytoplasm] + hydrogenphosphate [cytoplasm] + Putrescine [cytoplasm] | several | 3.6.3.31 | g.2335.peg.204 and g.2335.peg.108 and g.2335.peg.401 and g.2335.peg.175 | -
Pyridoxamine transport via ECF transporter | ATP [cytoplasm] + Water [cytoplasm] + Pyridoxamine [extracellular] → ADP [cytoplasm] + proton [cytoplasm] + hydrogenphosphate [cytoplasm] + Pyridoxamine [cytoplasm] | several | - | - | -
Pyridoxine transport via ECF transporter | ATP [cytoplasm] + Water [cytoplasm] + Pyridoxine [extracellular] → ADP [cytoplasm] + proton [cytoplasm] + hydrogenphosphate [cytoplasm] + Pyridoxine [cytoplasm] | several | - | - | -
Pyridoxal transport via ECF transporter | ATP [cytoplasm] + Water [cytoplasm] + Pyridoxal [extracellular] → ADP [cytoplasm] + proton [cytoplasm] + hydrogenphosphate [cytoplasm] + Pyridoxal [cytoplasm] | several | - | - | -
Ubiquinone-8 uptake via ABC transporter | ATP [cytoplasm] + Water [cytoplasm] + Ubiquinone-8 [extracellular] → ADP [cytoplasm] + proton [cytoplasm] + hydrogenphosphate [cytoplasm] + Ubiquinone-8 [cytoplasm] | several | - | - | -
raffinose transport via ABC system (import) | ATP [cytoplasm] + Water [cytoplasm] + Raffinose [extracellular] → ADP [cytoplasm] + proton [cytoplasm] + hydrogenphosphate [cytoplasm] + Raffinose [cytoplasm] | several | - | - | -
riboflavin transport in via proton symport reversible | proton [extracellular] + Riboflavin [extracellular] ⇌ proton [cytoplasm] + Riboflavin [cytoplasm] | several | - | g.2335.peg.706 | -
Riboflavin Transport (ATP Dependent) | ATP [cytoplasm] + Water [cytoplasm] + Riboflavin [extracellular] → ADP [cytoplasm] + proton [cytoplasm] + hydrogenphosphate [cytoplasm] + Riboflavin [cytoplasm] | several | - | 562983.3.1248.peg | -
D-ribose transport via ABC system | ATP [cytoplasm] + Water [cytoplasm] + D-ribose [extracellular] → ADP [cytoplasm] + proton [cytoplasm] + hydrogenphosphate [cytoplasm] + D-ribose [cytoplasm] | several | 3.6.3.17 | - | -
salicin transport via PEP:Pyr PTS | Phosphoenolpyruvate [cytoplasm] + Salicin [extracellular] → Pyruvate [cytoplasm] + Salicin 6-phosphate [cytoplasm] | several | - | g.2335.peg.1263 | -
D sorbitol transport via PEPPyr PTS | Phosphoenolpyruvate [cytoplasm] + D-glucitol [extracellular] → Pyruvate [cytoplasm] + D-Sorbitol 6-phosphate [cytoplasm] | several | - | g.2335.peg.1630 and g.2335.peg.1553 and g.2335.peg.1263 and g.2335.peg.1435 | -
L-serine reversible transport via proton symport | proton [extracellular] + L-serine [extracellular] ⇌ proton [cytoplasm] + L-serine [cytoplasm] | several | - | - | -
Siroheme transport via ABC system | ATP [cytoplasm] + Water [cytoplasm] + Siroheme [extracellular] → ADP [cytoplasm] + proton [cytoplasm] + hydrogenphosphate [cytoplasm] + Siroheme [cytoplasm] | several | - | - | -
sulfate transport in via proton symport | proton [extracellular] + sulfate [extracellular] ⇌ proton [cytoplasm] + sulfate [cytoplasm] | several | - | g.2335.peg.818 | -
spermidine transport via ABC system | ATP [cytoplasm] + Water [cytoplasm] + Spermidine [extracellular] → ADP [cytoplasm] + proton [cytoplasm] + hydrogenphosphate [cytoplasm] + Spermidine [cytoplasm] | several | 3.6.3.31 | g.2335.peg.204 and g.2335.peg.108 and g.2335.peg.401 and g.2335.peg.175 | -
Dopamine transport out via proton symport | proton [cytoplasm] + Serotonin [cytoplasm] → proton [extracellular] + Serotonin [extracellular] | several | - | - | -
sucrose transport via PEP:Pyr PTS | Phosphoenolpyruvate [cytoplasm] + Sucrose [extracellular] → Pyruvate [cytoplasm] + Sucrose 6-phosphate [cytoplasm] | several | 2.7.1.69 | g.2335.peg.1263 and g.2335.peg.167 and g.2335.peg.167 | -
thiamine transport via ABC system | ATP [cytoplasm] + Water [cytoplasm] + Thiamin [extracellular] → ADP [cytoplasm] + proton [cytoplasm] + hydrogenphosphate [cytoplasm] + Thiamin [cytoplasm] | several | - | 562983.3.1417_44.peg or 562983.3.1418_43.peg or 562983.3.1419_42.peg | -
trehalose transport via PEP:Pyr PTS | Phosphoenolpyruvate [cytoplasm] + Trehalose [extracellular] → Pyruvate [cytoplasm] + alpha,alpha-Trehalose 6-phosphate [cytoplasm] | several | 2.7.1.69 | g.2335.peg.1263 | -
L-tryptophan reversible transport via proton symport | proton [extracellular] + L-tryptophan [extracellular] ⇌ proton [cytoplasm] + L-tryptophan [cytoplasm] | several | - | - | -
Tryptamine transport out via proton symport | proton [cytoplasm] + Tryptamine [cytoplasm] → proton [extracellular] + Tryptamine [extracellular] | several | - | - | -
L-tyrosine reversible transport via proton symport | proton [extracellular] + L-tyrosine [extracellular] ⇌ proton [cytoplasm] + L-tyrosine [cytoplasm] | several | - | - | -
uracil transport in via proton symport reversible | proton [extracellular] + uracil [extracellular] ⇌ proton [cytoplasm] + uracil [cytoplasm] | several | - | g.2335.peg.1415 | -
L-valine reversible transport via proton symport | proton [extracellular] + L-valine [extracellular] ⇌ proton [cytoplasm] + L-valine [cytoplasm] | several | - | g.2335.peg.804 or g.2335.peg.648 | -
L-Valine Transport in via Sodium Symport | Sodium [extracellular] + L-valine [extracellular] → Sodium [cytoplasm] + L-valine [cytoplasm] | several | - | 562983.3.1533_27.peg or 562983.3.31_27.peg | -
zinc transport via ABC system | ATP [cytoplasm] + Water [cytoplasm] + Zinc [extracellular] → ADP [cytoplasm] + proton [cytoplasm] + hydrogenphosphate [cytoplasm] + Zinc [cytoplasm] | several | 3.6.3.5 | g.2335.peg.1361 and g.2335.peg.1186 | -
Major Facilitator (Mfs) Tcdb:2.A.18.6.3 | L-glutamate [extracellular] + Sodium [extracellular] → L-glutamate [cytoplasm] + Sodium [cytoplasm] | several | - | g.2335.peg.849 or g.2335.peg.586 | -
Major Facilitator(MFS) TCDB:2.A.1.14.6 | Chloride [extracellular] ⇌ Chloride [cytoplasm] | several | - | - | -
Copper transport via ABC system | ATP [cytoplasm] + Cu2+ [extracellular] + Water [cytoplasm] → ADP [cytoplasm] + Cu2+ [cytoplasm] + proton [cytoplasm] + hydrogenphosphate [cytoplasm] | several | 3.6.3.4 | g.2335.peg.1024 or g.2335.peg.1498 | -
Copper export via ATPase | ATP [cytoplasm] + Cu2+ [cytoplasm] + Water [cytoplasm] → ADP [cytoplasm] + Cu2+ [extracellular] + proton [cytoplasm] + hydrogenphosphate [cytoplasm] | several | 3.6.3, 3.6.3.4 | g.2335.peg.1498 or g.2335.peg.1024 | -
Folate Transport by ABCa11 | ATP [cytoplasm] + Folate [cytoplasm] + Water [cytoplasm] → ADP [cytoplasm] + Folate [extracellular] + proton [cytoplasm] + hydrogenphosphate [cytoplasm] | several | - | 562983.3.59_26.peg or 562983.3.60_27.peg or 562983.3.61_27.peg | -
Folate Transport via Proton Symport | Folate [extracellular] + proton [extracellular] ⇌ Folate [cytoplasm] + proton [cytoplasm] | several | - | - | -
potassium transport via uniport reversible (facilitated diffusion) | potassium [extracellular] ⇌ potassium [cytoplasm] | several | - | - | -
potassium proton antiporter irreversible | proton [extracellular] + potassium [cytoplasm] → proton [cytoplasm] + potassium [extracellular] | several | - | g.2335.peg.1116 or g.2335.peg.1039 | -
magnesium transport via ABC system | ATP [cytoplasm] + Water [cytoplasm] + magnesium [extracellular] → ADP [cytoplasm] + proton [cytoplasm] + magnesium [cytoplasm] + hydrogenphosphate [cytoplasm] | several | 3.6.3.2 | - | -
magnesium transport in/out via permease (no H+) | magnesium [cytoplasm] ⇌ magnesium [extracellular] | several | - | g.2335.peg.1475 | -

Subsystem: Transport, extracellular